Cardiolipin Biosynthesis CL(10:0/13:0/13:0/18:2(9Z,11Z)) (SMP0176965, PW178657)

Organism: Homo sapiens
Category: Metabolic

Reactions among these elements:
1. Dihydroxyacetone phosphate + NADH => Glycerol 3-phosphate + NAD; catalysed by Glycerol-3-phosphate dehydrogenase [NAD(+)], cytoplasmic (GPD1)
2. Decanoyl-CoA + Glycerol 3-phosphate => Coenzyme A + LysoPA(10:0/0:0); catalysed by Glycerol-3-phosphate acyltransferase (GPAM), glycerol-3-phosphate acyltransferase
3. LysoPA(10:0/0:0) + Tridecanoyl-CoA => Coenzyme A + PA(10:0/13:0); catalysed by 1-Acyl-sn-glycerol-3-phosphate acyltransferase epsilon

Proteins:
Glycerol-3-phosphate dehydrogenase [NAD(+)], cytoplasmic (GPD1, P21695); 1-Acyl-sn-glycerol-3-phosphate acyltransferase epsilon (AGPAT5, Q9NUQ2); Phosphatidate cytidylyltransferase 2 (CDS2, O95674); CDP-diacylglycerol--glycerol-3-phosphate 3-phosphatidyltransferase, mitochondrial (PGS1, Q32NB8); Phosphatidylglycerophosphatase and protein-tyrosine phosphatase 1 (PTPMT1, Q8WUK0); Cardiolipin synthase (CRLS1, Q9UJA2); Glycerol-3-phosphate acyltransferase

Genes in the diagram:
GPAM

Metabolites:
Coenzyme A; Cytidine monophosphate; Cytidine triphosphate; Decanoyl-CoA; Dihydroxyacetone phosphate; Glycerol 3-phosphate; Hydrogen Ion; LysoPA(10:0/0:0); NAD; NADH; PA(10:0/13:0); PG(16:0/16:0); Phosphate; Pyrophosphate; Tridecanoyl-CoA; Water

Description:
Cardiolipin (CL) is an important component of the inner mitochondrial membrane where it constitutes about 20% of the total lipid composition. It is essential for the optimal function of numerous enzymes that are involved in mitochondrial energy metabolism (Wikipedia). Cardiolipin biosynthesis occurs mainly in the mitochondria, but there also exists an alternative synthesis route for CDP-diacylglycerol that takes place in the endoplasmic reticulum. This second route may supplement this pathway. All membrane-localized enzymes are coloured dark green in the image. First, dihydroxyacetone phosphate (or glycerone phosphate) from glycolysis is used by the cytosolic enzyme glycerol-3-phosphate dehydrogenase [NAD(+)] to synthesize sn-glycerol 3-phosphate. Second, the mitochondrial outer membrane enzyme glycerol-3-phosphate acyltransferase esterifies an acyl-group to the sn-1 position of sn-glycerol 3-phosphate to form 1-acyl-sn-glycerol 3-phosphate (lysophosphatidic acid or LPA). Third, the enzyme 1-acyl-sn-glycerol-3-phosphate acyltransferase converts LPA into phosphatidic acid (PA or 1,2-diacyl-sn-glycerol 3-phosphate) by esterifying an acyl-group to the sn-2 position of the glycerol backbone. PA is then transferred to the inner mitochondrial membrane to continue cardiolipin synthesis. Fourth, magnesium-dependent phosphatidate cytidylyltransferase catalyzes the conversion of PA into CDP-diacylglycerol. Fifth, CDP-diacylglycerol--glycerol-3-phosphate 3-phosphatidyltransferase synthesizes phosphatidylglycerophosphate (PGP). Sixth, phosphatidylglycerophosphatase and protein-tyrosine phosphatase dephosphorylates PGP to form phosphatidylglycerol (PG). Last, cardiolipin synthase catalyzes the synthesis of cardiolipin by transferring a phosphatidyl group from a second CDP-diacylglycerol to PG. It requires a divalent metal cation cofactor.

References:
PMID 16678169, PMID 21173190, PMID 22409430, PMID 16460752, PMID 24549054, PMID 7772607, PMID 14702039, PMID 17974005